One subsystem of 1218173.9 (emmamglass/ProbioticsAndWomensHealth), a genome-scale metabolic model of Alkalihalobacillus alcalophilus ATCC 27647 = CGMCC 1.3604: 23 reactions and 43 genes.
The model file names no subsystems; reactions are grouped by the subsystem or pathway that their identifiers have in BiGG, VMH, KEGG or MetaCyc, so a group may be only a fragment of its pathway.
Gene identifiers with a prefix, such as bkw:BkAM31D_06270, appear to be sequence matches in KEGG and can belong to other species.

1. Phosphoglucomutase, EC 5.4.2.2, 5.4.2.7
   Ribose 1-phosphate <=> alpha-D-Ribose 5-phosphate  (cytosol)
   Genes: bkw:BkAM31D_06270 or bpf:BpOF4_11205 or salx:SALLE_v1c03860

2. Transketolase, EC 2.2.1.1
   D-Xylulose5-phosphate + alpha-D-Ribose 5-phosphate <=> Sedoheptulose7-phosphate + Glyceraldehyde3-phosphate  (cytosol)
   Genes: apv:Apar_0129 or bkw:BkAM31D_14230

3. 2-Deoxy-D-Ribose-5-Phosphate Acetaldehyde-Lyase (D-Glyceraldehyde-3-Phosphate-Forming), EC 4.1.2.4
   deoxyribose-5-phosphate <=> Acetaldehyde + Glyceraldehyde3-phosphate  (cytosol)
   Genes: bkw:BkAM31D_05295

4. 2-Dehydro-3-Deoxy-D-Gluconate-6-Phosphate D-Glyceraldehyde-3-Phosphate-Lyase, EC 4.1.2.-, 4.1.2.14
   2-Keto-3-deoxy-6-phosphogluconate <=> Pyruvate + Glyceraldehyde3-phosphate  (cytosol)
   Genes: bcl:ABC3136 or str:Sterm_0677

5. D-Fructose 6-phosphate:D-glyceraldehyde-3-phosphate glycolaldehyde transferase, EC 2.2.1.1
   D-Xylulose5-phosphate + D-Erythrose4-phosphate <=> Glyceraldehyde3-phosphate + 6-O-phosphonato-beta-D-fructofuranose  (cytosol)
   Genes: apv:Apar_0129 or bkw:BkAM31D_14230

6. Transaldolase, EC 2.2.1.2
   Glyceraldehyde3-phosphate + Sedoheptulose7-phosphate <=> D-fructose-6-phosphate + D-Erythrose4-phosphate  (cytosol)
   Genes: bpf:BpOF4_07005

7. D-Arabino-Hex-3-Ulose-6-Phosphate Isomerase, EC 5.3.1.27
   D-arabino-6-Phospho-hex-3-ulose <=> 6-O-phosphonato-beta-D-fructofuranose  (cytosol)
   Genes: bkw:BkAM31D_07115

8. 2-Deoxy-D-ribose 1-phosphate 1,5-phosphomutase, EC 5.4.2.7
   deoxyribose-1-phosphate <=> deoxyribose-5-phosphate  (cytosol)
   Genes: bkw:BkAM31D_06270

9. Deoxyribokinase, EC 2.7.1.15
   ADP + H+ + deoxyribose-5-phosphate <=> Thyminose + ATP  (cytosol)
   Genes: csh:Closa_3281 or dic:Dpoa569_000325 or ddc:Dd586_3831 or mbj:KQ51_01759

10. 6-phosphoglucose dehydrogenase, EC 1.1.1.49
   beta-D-Glucose 6-phosphate + NADP <=> 6-phospho-D-glucono-1-5-lactone + NADPH + H+  (cytosol)
   Genes: bmeg:BG04_5590 or bco:Bcell_3667

11. 6-Phosphogluconolactonase, EC 3.1.1.31
   H2O + 6-phospho-D-glucono-1-5-lactone <=> 6-Phospho-D-gluconate + H+  (cytosol)
   Genes: vil:CFK37_08835 or scc:Spico_0154 or apak:AP3564_09955

12. Phosphogluconate Dehydrogenase (Decarboxylating), EC 1.1.1.351, 1.1.1.44
   NADP + 6-Phospho-D-gluconate <=> NADPH + CO2 + D-Ribulose5-phosphate  (cytosol)
   Genes: bfx:BC359_01655 or bkw:BkAM31D_07280 or mkr:MKOR_00050 or snu:SPNA45_01674 or haf:C8233_09375

13. 5-phosphoribose isomerase, EC 5.3.1.6
   ribose-5-phosphate <=> D-Ribulose5-phosphate  (cytosol)
   Genes: bkw:BkAM31D_22935 or bpf:BpOF4_06920 or pcay:FRD00_24375 or bwh:A9C19_00670 or tmt:Tmath_0186

14. Erythrose-4-Phosphate Epimerase, EC 5.1.3.1
   D-Ribulose5-phosphate <=> D-Xylulose5-phosphate  (cytosol)
   Genes: cml:BN424_1535 or bcef:BcrFT9_02985

15. D-Arabino-Hex-3-Ulose-6-Phosphate Formaldehyde-Lyase (D-Ribulose-5-Phosphate-Forming), EC 4.1.2.43
   Formaldehyde + D-Ribulose5-phosphate <=> D-arabino-6-Phospho-hex-3-ulose  (cytosol)
   Genes: bon:A361_15780

16. Gluconokinase, EC 2.7.1.12
   ATP + GLCN <=> ADP + H+ + 6-Phospho-D-gluconate  (cytosol)
   Genes: oih:OB3189

17. Ribokinase, EC 2.7.1.15
   D-Ribose + ATP <=> ADP + H+ + ribose-5-phosphate  (cytosol)
   Genes: csh:Closa_3281 or dic:Dpoa569_000325 or ddc:Dd586_3831 or mbj:KQ51_01759

18. 5-phosphoribose pyrophosphorylase, EC 2.7.6.1
   ATP + ribose-5-phosphate <=> AMP + H+ + PRPP  (cytosol)
   Genes: bpf:BpOF4_08225

19. 2-amino-2-deoxy-D-gluconate ammonia-lyase, EC 4.3.1.9
   Glucosaminate => 2-keto-3-deoxygluconate + NH3  (cytosol)
   Genes: hje:HacjB3_09255

20. ATP:2-dehydro-3-deoxy-D-gluconate 6-phosphotransferase, EC 2.7.1.45
   ATP + 2-keto-3-deoxygluconate <=> 2-Dehydro-3-deoxy-D-galactonate 6-phosphate + ADP + H+  (cytosol)
   Genes: llp:GH975_03455 or ble:BleG1_0309 or beo:BEH_04060

21. D-Gluconate:(acceptor) 2-oxidoreductase, EC 1.1.99.3
   GLCN + FAD <=> 2-Dehydro-D-gluconate + FADH2  (cytosol)
   Genes: bon:A361_05440 or bon:A361_05435

22. D-glucose:ubiquinone oxidoreductase, EC 1.1.5.2
   Q + ALPHA-D-GLUCOSE <=> Gluconolactone + QH2  (cytosol)
   Genes: mlt:VC82_1157 or mut:GVT53_15805

23. ATP:(R)-glycerate 2-phosphotransferase, EC 2.7.1.-, 2.7.1.165, 2.7.1.31
   ATP + Glycerate <=> ADP + H+ + 2-Phospho-D-glycerate  (cytosol)
   Genes: ble:BleG1_3532

Subsystem: Pentose phosphate pathway